Organism: Homo sapiens
Category: Metabolic

Description
A triglyceride (TG, triacylglycerol, TAG, or triacylglyceride) is an ester derived from glycerol and three fatty acids. Triglycerides are the main constituents of body fat in humans and other animals, as well as vegetable fat. They are also present in the blood to enable the bidirectional transference of adipose fat and blood glucose from the liver, and are a major component of human skin oils. (Wikipedia) De novo biosynthesis of triglycerides is also known as the phosphatidic acid pathway, and it is mainly associated with the liver and adipose tissue. All membrane-localized enzymes are coloured dark green in the image. First, dihydroxyacetone phosphate (or glycerone phosphate) from glycolysis is used by the cytosolic enzyme glycerol-3-phosphate dehydrogenase [NAD(+)] to synthesize sn-glycerol 3-phosphate. Second, the mitochondrial outer membrane enzyme glycerol-3-phosphate acyltransferase esterifies an acyl-group to the sn-1 position of sn-glycerol 3-phosphate to form 1-acyl-sn-glycerol 3-phosphate (lysophosphatidic acid or LPA). The next three steps are localized to the endoplasmic reticulum membrane. The enzyme 1-acyl-sn-glycerol-3-phosphate acyltransferase converts LPA into phosphatidic acid (1,2-diacyl-sn-glycerol 3-phosphate) by esterifying an acyl-group to the sn-2 position of the glycerol backbone. Next, magnesium-dependent phosphatidate phosphatase catalyzes the conversion of phosphatidic acid into diacylglycerol. Last, the enzyme diacylglycerol O-acyltransferase synthesizes triacylglycerol from diacylglycerol and a fatty acyl-CoA.

Reactions
1. NADH + Dihydroxyacetone phosphate + Hydrogen Ion => NAD + Glycerol 3-phosphate; catalyst: Glycerol-3-phosphate dehydrogenase [NAD(+)], cytoplasmic (GPD1)
2. Anteisoheneicosanoyl-CoA + Glycerol 3-phosphate => Coenzyme A + LPA(a-21:0/0:0); catalyst: Glycerol-3-phosphate acyltransferase 1, mitochondrial (GPAM)
3. Pentadecanoyl-CoA + LPA(a-21:0/0:0) => Coenzyme A + PA(a-21:0/15:0); catalyst: 1-acyl-sn-glycerol-3-phosphate acyltransferase alpha (AGPAT1)
4. Water + PA(a-21:0/15:0) => DG(a-21:0/15:0/0:0) + Phosphate; catalyst: Phosphatidate phosphatase LPIN1 (LPIN1)
5. Isotetracosanoyl-CoA + DG(a-21:0/15:0/0:0) => Coenzyme A + TG(a-21:0/15:0/i-24:0); catalyst: Diacylglycerol O-acyltransferase 1 (DGAT1)

Linked pathways
Glycolysis via Dihydroxyacetone phosphate

Proteins
Glycerol-3-phosphate acyltransferase 1, mitochondrial (GPAM, Q9HCL2); Glycerol-3-phosphate dehydrogenase [NAD(+)], cytoplasmic (GPD1, P21695); 1-acyl-sn-glycerol-3-phosphate acyltransferase alpha (AGPAT1, Q99943); Diacylglycerol O-acyltransferase 1 (DGAT1, O75907); Phosphatidate phosphatase LPIN1 (LPIN1, Q14693)

Metabolites
Anteisoheneicosanoyl-CoA; Coenzyme A; DG(a-21:0/15:0/0:0); Dihydroxyacetone phosphate; Glycerol 3-phosphate; Hydrogen Ion; Isotetracosanoyl-CoA; LPA(a-21:0/0:0); NAD; NADH; PA(a-21:0/15:0); Pentadecanoyl-CoA; Phosphate; TG(a-21:0/15:0/i-24:0); Water

References
PMID 18238778, PMID 21873652, PMID 16214399, PMID 8944226, PMID 24549054, PMID 7772607, PMID 14702039, PMID 17974005

Pathway: De Novo Triacylglycerol Biosynthesis TG(a-21:0/15:0/i-24:0) (SMP0038009, PW038913)